One subsystem of AGORA2 Cutibacterium acnes HL043PA1, a genome-scale metabolic model of Cutibacterium acnes HL043PA1, version 2.01: 34 reactions and 54 genes.

- Water + Salicin 6-phosphate → 2-(Hydroxymethyl)phenol + D-Glucose 6-phosphate in the cytosol. 6-phospho-beta-glucosidase (EC 3.2.1.86), encoded by WP_002520523.1 or HMPREF9570_RS06905 or HMPREF9570_RS09540 or WP_002519820.1.
- D-Glucose 6-phosphate ⇌ beta-D-glucose 6-phosphate in the cytosol. alpha-D-Glucose 6-phosphate ketol-isomerase (EC 5.3.1.9), encoded by HMPREF9570_RS10895 or WP_002516362.1.
- beta-D-glucose 6-phosphate ⇌ D-Fructose 6-phosphate in the cytosol. beta-D-Glucose 6-phosphate ketol-isomerase (EC 5.3.1.9), encoded by WP_002516362.1 or HMPREF9570_RS10895.
- ATP + D-Fructose 6-phosphate → ADP + D-Fructose 1,6-bisphosphate + proton in the cytosol. Phosphofructokinase (EC 2.7.1.11), encoded by 765072.3.286_24.peg or 765072.3.467_22.peg.
- D-Fructose 1,6-bisphosphate ⇌ Dihydroxyacetone phosphate + Glyceraldehyde 3-phosphate in the cytosol. Fructose-Bisphosphate Aldolase (EC 4.1.2.13), encoded by 765072.3.27_5.peg or 765072.3.39_4.peg.
- Dihydroxyacetone phosphate ⇌ Glyceraldehyde 3-phosphate in the cytosol. Triose-Phosphate Isomerase (EC 5.3.1.1), encoded by 765072.3.668_45.peg.
- Glyceraldehyde 3-phosphate + Nicotinamide adenine dinucleotide + hydrogenphosphate ⇌ 3-Phospho-D-glyceroyl phosphate + proton + Nicotinamide adenine dinucleotide - reduced in the cytosol. Glyceraldehyde-3-Phosphate Dehydrogenase (EC 1.2.1.12, 1.2.1.59), encoded by 765072.3.666_11.peg.
- 3-Phospho-D-glyceroyl phosphate ⇌ 2,3-bisphosphonato-D-glycerate(5-) + proton in the cytosol. Diphosphoglyceromutase (EC 5.4.2.4), encoded by WP_002516528.1.
- 3-Phospho-D-glycerate + ATP ⇌ 3-Phospho-D-glyceroyl phosphate + ADP in the cytosol. Phosphoglycerate Kinase (EC 2.7.2.3), encoded by 765072.3.667_30.peg.
- D-Fructose 6-phosphate + Diphosphate → D-Fructose 1,6-bisphosphate + proton + hydrogenphosphate in the cytosol. Pyrophosphate--fructose 6-phosphate 1-phosphotransferase, beta subunit (EC 2.7.1.90), encoded by 765072.3.938_26.peg.
- D-Glucose 6-phosphate ⇌ D-Fructose 6-phosphate in the cytosol. Glucose-6-Phosphate Isomerase (EC 5.3.1.9), encoded by 765072.3.138_27.peg.
- D-Glucose 1-phosphate ⇌ D-Glucose 6-phosphate in the cytosol. Phosphoglucomutase (EC 5.4.2.2, 5.4.2.5, 5.4.2.8), encoded by HMPREF9570_RS07100.
- Water + Salicin 6-phosphate → 2-(Hydroxymethyl)phenol + beta-D-glucose 6-phosphate in the cytosol. Salicin 6 phosphate glucohydrolase (EC 3.2.1.86), encoded by (WP_002520523.1 or HMPREF9570_RS09540 or HMPREF9570_RS06905 or WP_002519820.1) or (WP_002520523.1 or HMPREF9570_RS06905 or HMPREF9570_RS09540 or WP_002519820.1).
- Arbutin 6-phosphate + Water → D-Glucose 6-phosphate + Hydroquinone in the cytosol. Arbutin 6-phosphate glucohydrolase (EC 3.2.1.86), encoded by WP_002520523.1 or HMPREF9570_RS06905 or HMPREF9570_RS09540 or WP_002519820.1.
- Arbutin 6-phosphate + Water → beta-D-glucose 6-phosphate + Hydroquinone in the cytosol. Arbutin 6-phosphate glucohydrolase (EC 3.2.1.86), encoded by (WP_002519820.1 or HMPREF9570_RS09540 or WP_002520523.1 or HMPREF9570_RS06905) or (HMPREF9570_RS09540 or WP_002520523.1 or HMPREF9570_RS06905 or WP_002519820.1).
- Ethanol + Nicotinamide adenine dinucleotide ⇌ Acetaldehyde + proton + Nicotinamide adenine dinucleotide - reduced in the cytosol. alcohol dehydrogenase (ethanol) (EC 1.1.1.1, 1.1.1.71), encoded by (HMPREF9570_RS11280 or HMPREF9570_RS07255 or WP_002520084.1 or WP_002520445.1 or HMPREF9570_RS09705 or HMPREF9570_RS06020) or (HMPREF9570_RS11280 or HMPREF9570_RS07255 or WP_002520084.1 or HMPREF9570_RS09705 or WP_002520445.1 or HMPREF9570_RS06020).
- Acetaldehyde + Water + Nicotinamide adenine dinucleotide → Acetate + 2 proton + Nicotinamide adenine dinucleotide - reduced in the cytosol. Aldehyde Dehydrogenase (Acetaldehyde, NAD) (EC 1.2.1.3, 1.2.1.5), encoded by WP_002516030.1.
- Acetate + ATP + Coenzyme A → Acetyl-CoA + AMP + Diphosphate in the cytosol. Acetyl Coenzyme A Synthetase (EC 6.2.1.1), encoded by HMPREF9570_RS08075 or HMPREF9570_RS12560 or HMPREF9570_RS08070.
- 6-Phospho-beta-D-glucosyl-(1,4)-D-glucose + Water → D-Glucose 6-phosphate + D-glucose in the cytosol. 6-phospho-beta-glucosidase (EC 3.2.1.86), encoded by (WP_002520523.1 or HMPREF9570_RS06905 or HMPREF9570_RS09540 or WP_002519820.1) or (HMPREF9570_RS09540 or WP_002520523.1 or HMPREF9570_RS06905 or WP_002519820.1).
- beta D-glucose ⇌ D-glucose in the cytosol. aldose 1-epimerase (glucose), reversible (EC 5.1.3.3), encoded by WP_002519681.1 or WP_002515534.1 or HMPREF9570_RS07560.
- ATP + D-glucose → ADP + D-Glucose 6-phosphate + proton in the cytosol. Hexokinase (D-Glucose:ATP) (EC 2.7.1.1, 2.7.1.2), encoded by WP_002515305.1.
- D-Glycerate 2-phosphate ⇌ Water + Phosphoenolpyruvate in the cytosol. Enolase (EC 4.2.1.11), encoded by 765072.3.1173_3.peg.
- ADP + proton + Phosphoenolpyruvate → ATP + Pyruvate in the cytosol. Pyruvate Kinase (EC 2.7.1.40), encoded by 765072.3.620_36.peg.
- ATP + hydrogenphosphate + Pyruvate → AMP + proton + Phosphoenolpyruvate + Diphosphate in the cytosol. Pyruvate,phosphate dikinase. (EC 2.7.9.1), encoded by WP_002519679.1 or HMPREF9570_RS11215.
- ATP + D-Fructose 1-phosphate → ADP + D-Fructose 1,6-bisphosphate + proton in the cytosol. fructose-1-phosphate kinase (EC 2.7.1.56), encoded by (unknown gene and (WP_002517521.1 or HMPREF9570_RS09080)) or (HMPREF9570_RS10570 or HMPREF9570_RS10115 or WP_002515823.1 or WP_002519720.1).
- ATP + D-Glucose 1-phosphate + proton → ADP alpha-D-glucoside(2-) + Diphosphate in the cytosol. glucose-1-phosphate adenylyltransferase (EC 2.7.7.27), encoded by (WP_002515129.1 or HMPREF9570_RS00920) and unknown gene.
- ATP + beta D-glucose → ADP + beta-D-glucose 6-phosphate + proton in the cytosol. ATPD-glucose 6-phosphotransferase (EC 2.7.1.1), encoded by WP_002515305.1.
- L-lactate [cytosol] + Nicotinamide adenine dinucleotide [cytosol] → proton [extracellular space] + Nicotinamide adenine dinucleotide - reduced [cytosol] + Pyruvate [cytosol]. Bifurcating L-Lactate Dehydrogenase, no gene assigned.
- dihydrolipoamide + Nicotinamide adenine dinucleotide → proton + lipoamide + Nicotinamide adenine dinucleotide - reduced in the cytosol. pyruvate dehydrogenase (dihydrolipoamide dehydrogenase) (EC 1.8.1.4), encoded by HMPREF9570_RS01590 or (HMPREF9570_RS06490 or HMPREF9570_RS03990).
- 3-Phospho-D-erythronate ⇌ Water + Phosphoenol-4-deoxy-3-tetrulosonate in the cytosol. 3-Phospho-D-erythronate hydro-lyase, encoded by HMPREF9570_RS08110 or WP_002515608.1.
- ATP + D-Tagatose 6-phosphate → ADP + proton + D-Tagatose 1,6-biphosphate in the cytosol. Phosphofructokinase (EC 2.7.1.11), encoded by ((WP_002517521.1 or HMPREF9570_RS09080) and unknown gene) or (WP_015588616.1 or WP_002524199.1 or HMPREF9570_RS09370) or WP_002516739.1 or (HMPREF9570_RS10115 or WP_002515823.1 or WP_002519720.1 or HMPREF9570_RS10570).
- D-Glycerate 2-phosphate ⇌ 3-Phospho-D-glycerate in the cytosol. Phosphoglycerate Mutase (EC 5.4.2.1, 5.4.2.11, 5.4.2.12), encoded by 765072.3.1364_33.peg.
- 3-Phospho-D-glycerate + Water → D-glycerate + hydrogenphosphate in the cytosol. D-Glycerate-3-phosphate phosphohydrolase, encoded by HMPREF9570_RS00005.
- D-Glyceraldehyde + Water + Nicotinamide adenine dinucleotide ⇌ D-glycerate + 2 proton + Nicotinamide adenine dinucleotide - reduced in the cytosol. D-Glyceraldehyde:NAD+ Oxidoreductase Ec:1.2.1.3, encoded by WP_002516030.1.

Subsystem: Glycolysis/gluconeogenesis